One subsystem of L_lactis_NZ9000 (DriesClose/Validation-PaRMMoSaHN), a genome-scale metabolic model of an organism or community that the file does not name: 27 reactions and 1 gene.

- H2O + NADP + 2,5-Dioxopentanoate <-> 2 H+ + 2-Oxoglutarate + NADPH in the cytosol. 2,5-dioxopentanoate:NADP+ 5-oxidoreductase (EC 1.2.1.3, 1.1.1.70), encoded by KDHFCO_12640.
- H2O + NAD + Acetaldehyde -> 2 H+ + NADH + Acetate in the cytosol. Acetaldehyde:NAD+ oxidoreductase (EC 1.2.1.3, 1.1.1.70), encoded by KDHFCO_12640.
- ATP + CoA + Acetate -> PPi + H+ + AMP + Acetyl-CoA in the cytosol. Acetate:CoA ligase (AMP-forming) (EC 6.2.1.1), no gene assigned.
- ATP + Acetate -> PPi + Acetyl adenylate in the cytosol. ATP:acetate adenylyltransferase (EC 6.2.1.1), no gene assigned.
- CoA + Acetyl adenylate -> H+ + AMP + Acetyl-CoA in the cytosol. acetyl adenylate:CoA acetyltransferase (EC 6.2.1.1), no gene assigned.
- 2 H+ + NADH + beta-Alanine <-> H2O + NAD + 3-Aminopropanal in the cytosol. 3-aminopropanal:NAD+ oxidoreductase (EC 1.2.1.3, 1.1.1.70), encoded by KDHFCO_12640.
- H2O + NAD + D-Glyceraldehyde -> 2 H+ + NADH + Glycerate in the cytosol. D-Glyceraldehyde:NAD+ oxidoreductase (EC 1.2.1.3, 1.1.1.70), encoded by KDHFCO_12640.
- H2O + NADP + 4-Aminobutanal -> 2 H+ + NADPH + GABA in the cytosol. 4-Aminobutyraldehyde:NAD+ oxidoreductase (EC 1.2.1.3, 1.1.1.70), encoded by KDHFCO_12640.
- H2O + NAD + 4-Aminobutanal -> 2 H+ + NADH + GABA in the cytosol. 4-aminobutanal:NAD+ 1-oxidoreductase (EC 1.2.1.3, 1.1.1.70), encoded by KDHFCO_12640.
- H2O + NAD + Indoleacetaldehyde <-> 2 H+ + NADH + Indoleacetate in the cytosol. Indole-3-acetaldehyde:NAD+ oxidoreductase (EC 1.2.1.3, 1.1.1.70), encoded by KDHFCO_12640.
- H2O + NAD + 2-Propyn-1-al <-> 2 H+ + NADH + Propynoate in the cytosol. 2-Propyn-1-al:NAD+ oxidoreductase (EC 1.2.1.3, 1.1.1.70), encoded by KDHFCO_12640.
- 2 H2O + NAD + Glucurone -> 3 H+ + NADH + D-Glucarate in the cytosol. D-Glucuronolactone:NAD+ oxidoreductase (EC 1.2.1.3, 1.1.1.70), encoded by KDHFCO_12640.
- H2O + NAD + 4-Trimethylammoniobutanal <-> 2 H+ + NADH + gamma-butyrobetaine in the cytosol. 4-Trimethylammoniobutanal:NAD+ 1-oxidoreductase (EC 1.2.1.3, 1.1.1.70), encoded by KDHFCO_12640.
- H2O + NAD + Protocatechuatealdehyde <-> 2 H+ + NADH + Homoprotocatechuate in the cytosol. 3,4-Dihydroxyphenylacetaldehyde:NAD+ oxidoreductase (EC 1.2.1.3, 1.1.1.70), encoded by KDHFCO_12640.
- H2O + NAD + 3-Oxo-2-methylpropanoate <-> 2 H+ + NADH + Methylmalonate in the cytosol. (S)-Methylmalonate semialdehyde:NAD+ oxidoreductase (EC 1.2.1.3, 1.1.1.70), encoded by KDHFCO_12640.
- H2O + NAD + Imidazole acetaldehyde <-> 2 H+ + NADH + 4-Imidazoleacetate in the cytosol. Imidazole acetaldehyde:NAD+ oxidoreductase (EC 1.2.1.3, 1.1.1.70), encoded by KDHFCO_12640.
- H2O + NAD + 3alpha,7alpha-Dihydroxy-5beta-cholestan-26-al <-> 2 H+ + NADH + 3alpha,7alpha-Dihydroxy-5beta-cholestanate in the cytosol. 3alpha,7alpha-Dihydroxy-5beta-cholestan-26-al:NAD+ oxidoreductase (EC 1.2.1.3, 1.1.1.70), encoded by KDHFCO_12640.
- H2O + NAD + 3,4-Dihydroxymandelaldehyde <-> 2 H+ + NADH + Dihydroxymandelic acid in the cytosol. 3,4-Dihydroxymandelaldehyde:NAD+ oxidoreductase (EC 1.2.1.3, 1.1.1.70), encoded by KDHFCO_12640.
- H2O + NAD + 3-Methoxy-4-hydroxyphenylglycolaldehyde <-> 2 H+ + NADH + Vanillylmandelic acid in the cytosol. 3-Methoxy-4-hydroxyphenylglycolaldehyde:NAD+ oxidoreductase (EC 1.2.1.3, 1.1.1.70), encoded by KDHFCO_12640.
- H2O + NAD + 5-Hydroxyindoleacetaldehyde <-> 2 H+ + NADH + 5-Hydroxyindoleacetate in the cytosol. 5-Hydroxyindoleacetaldehyde:NAD+ oxidoreductase (EC 1.2.1.3, 1.1.1.70), encoded by KDHFCO_12640.
- H2O + NAD + N4-Acetylaminobutanal <-> 2 H+ + NADH + 4-Acetamidobutanoate in the cytosol. N4-Acetylaminobutanal:NAD+ oxidoreductase (EC 1.2.1.3, 1.1.1.70), encoded by KDHFCO_12640.
- H2O + NAD + 2-Chloroethanal <-> 2 H+ + NADH + Chloroacetic acid in the cytosol. Chloroacetaldehyde:NAD+ oxidoreductase (EC 1.2.1.3, 1.1.1.70), encoded by KDHFCO_12640.
- H2O + NAD + Perillaldehyde <-> 2 H+ + NADH + Perillic acid in the cytosol. Aldehyde:NAD+ oxidoreductase (EC 1.2.1.3, 1.1.1.70), encoded by KDHFCO_12640.
- H2O + NAD + octanal <-> 2 H+ + NADH + octanoate in the cytosol. 1-octanal dehydrogenase (NAD+) (EC 1.2.1.3, 1.1.1.70), encoded by KDHFCO_12640.
- H2O + NAD + 1-Octanal <-> 2 H+ + NADH + octanoate in the cytosol. fatty aldehyde dehydrogenase (EC 1.2.1.3, 1.1.1.70), encoded by KDHFCO_12640.
- H2O + NAD + 3-Butyn-1-al <-> 2 H+ + NADH + 3-Butynoate in the cytosol. 3-Butyn-1-al:NAD+ oxidoreductase (EC 1.2.1.3, 1.1.1.70), encoded by KDHFCO_12640.
- H2O + NAD + 2-Oxopropanal -> 2 H+ + Pyruvate + NADH in the cytosol. ALDEHYDE DEHYDROGENASE (EC 1.2.1.3, 1.1.1.70), encoded by KDHFCO_12640.

Subsystem: ethanol degradation III